# Cardiolipin Biosynthesis CL(a-13:0/i-18:0/18:2(9Z,11Z)/24:0) (SMP0522421)

Organism: Mus musculus
Category: Metabolite Pathway / Metabolic

## Description
Cardiolipin (CL) is an important component of the inner mitochondrial membrane where it constitutes about 20% of the total lipid composition. It is essential for the optimal function of numerous enzymes that are involved in mitochondrial energy metabolism (Wikipedia). Cardiolipin biosynthesis occurs mainly in the mitochondria, but there also exists an alternative synthesis route for CDP-diacylglycerol that takes place in the endoplasmic reticulum. This second route may supplement this pathway. All membrane-localized enzymes are coloured dark green in the image. First, dihydroxyacetone phosphate (or glycerone phosphate) from glycolysis is used by the cytosolic enzyme glycerol-3-phosphate dehydrogenase [NAD(+)] to synthesize sn-glycerol 3-phosphate. Second, the mitochondrial outer membrane enzyme glycerol-3-phosphate acyltransferase esterifies an acyl-group to the sn-1 position of sn-glycerol 3-phosphate to form 1-acyl-sn-glycerol 3-phosphate (lysophosphatidic acid or LPA). Third, the enzyme 1-acyl-sn-glycerol-3-phosphate acyltransferase converts LPA into phosphatidic acid (PA or 1,2-diacyl-sn-glycerol 3-phosphate) by esterifying an acyl-group to the sn-2 position of the glycerol backbone. PA is then transferred to the inner mitochondrial membrane to continue cardiolipin synthesis. Fourth, magnesium-dependent phosphatidate cytidylyltransferase catalyzes the conversion of PA into CDP-diacylglycerol. Fifth, CDP-diacylglycerol--glycerol-3-phosphate 3-phosphatidyltransferase synthesizes phosphatidylglycerophosphate (PGP). Sixth, phosphatidylglycerophosphatase and protein-tyrosine phosphatase dephosphorylates PGP to form phosphatidylglycerol (PG). Last, cardiolipin synthase catalyzes the synthesis of cardiolipin by transferring a phosphatidyl group from a second CDP-diacylglycerol to PG. It requires a divalent metal cation cofactor.

## Proteins
Glycerol-3-phosphate dehydrogenase [NAD(+)], cytoplasmic (Gpd1, P13707); Glycerol-3-phosphate dehydrogenase [NAD(+)], cytoplasmic (Gpd1, Q5DTS5); 1-Acyl-sn-glycerol-3-phosphate acyltransferase epsilon (Agpat5, Q9D1E8); 1-acyl-sn-glycerol-3-phosphate acyltransferase epsilon (Agpat5, Q8CGN6); Phosphatidate cytidylyltransferase 2 (Cds2, Q99L43); Phosphatidate cytidylyltransferase 2 (Cds2, Q6NSU1); CDP-diacylglycerol--glycerol-3-phosphate 3-phosphatidyltransferase, mitochondrial (Pgs1, Q8BHF7); CDP-diacylglycerol--glycerol-3-phosphate 3-phosphatidyltransferase, mitochondrial (Pgs1, Q8R4R7); Phosphatidylglycerophosphatase and protein-tyrosine phosphatase 1 (Ptpmt1, Q66GT5); Phosphatidylglycerophosphatase and protein-tyrosine phosphatase 1 (Ptpmt1, Q9D622); Glycerol-3-phosphate acyltransferase; Cardiolipin synthase

## Genes in the diagram
Gpam, Crls1

## Metabolites
Anteisotridecanoyl-CoA; CDP-DG(a-13:0/i-18:0); Coenzyme A; Cytidine monophosphate; Cytidine triphosphate; Dihydroxyacetone phosphate; Glycerol 3-phosphate; Hydrogen Ion; Isooctadecanoyl-CoA; LysoPA(a-13:0/0:0); NAD; NADH; PA(a-13:0/i-18:0); PG(16:0/16:0); PGP(a-13:0/i-18:0); Phosphate; Pyrophosphate; Water

## Reactions among these elements
1. Dihydroxyacetone phosphate + NADH => Glycerol 3-phosphate + NAD; catalyst: Glycerol-3-phosphate dehydrogenase [NAD(+)], cytoplasmic (Gpd1)
2. Anteisotridecanoyl-CoA + Glycerol 3-phosphate => Coenzyme A + LysoPA(a-13:0/0:0); catalyst: Glycerol-3-phosphate acyltransferase
3. LysoPA(a-13:0/0:0) + Isooctadecanoyl-CoA => PA(a-13:0/i-18:0) + Coenzyme A; catalyst: 1-Acyl-sn-glycerol-3-phosphate acyltransferase epsilon
4. Cytidine triphosphate + PA(a-13:0/i-18:0) => Pyrophosphate + CDP-DG(a-13:0/i-18:0); catalyst: Phosphatidate cytidylyltransferase 2
5. CDP-DG(a-13:0/i-18:0) + Glycerol 3-phosphate => PGP(a-13:0/i-18:0) + Cytidine monophosphate; catalyst: CDP-diacylglycerol--glycerol-3-phosphate 3-phosphatidyltransferase, mitochondrial

## References
PMID 3027100, PMID 3755721, PMID 3015943, PMID 1721057, PMID 16682971, PMID 16141072